A KEGG organism pathway
Organism: Hoylesella enoeca (Prokaryotes > Bacteria > Bacteroidota > Hoylesella) (part 3 of 4)
Derived from the reference map by orthology, which does not show that the pathway is active here.

Reaction sequence 46 (genes listed for only part of it):
6. dTDP <=> dTTP. Reaction R02093. No gene is listed for this step.

Reaction sequence 47 (genes listed for only part of it):
1. GMP <=> Guanosine. GMP + H2O <=> Guanosine + Orthophosphate (R01227, EC 3.1.3.5). Catalysed by 5'-nucleotidase: AS203_09005; 5'/3'-nucleotidase: AS203_01950.
2. Guanosine <=> Guanine. Guanosine + Orthophosphate <=> Guanine + alpha-D-Ribose 1-phosphate (R02147, EC 2.4.2.1). Catalysed by purine-nucleoside phosphorylase: AS203_02085; purine-nucleoside/S-methyl-5'-thioadenosine phosphorylase / adenosine deaminase: AS203_08970.
3. Guanine <=> Xanthine. Guanine + H2O <=> Xanthine + Ammonia (R01676, EC 3.5.4.3). Catalysed by guanine deaminase: AS203_01020.
4. Xanthine <=> Urate. Reaction R02103 or R02107. No gene is listed for this step.

Reaction sequence 48 (genes listed for only part of it):
1. Glycine + NAD+ <=> ADP-5-ethyl-4-methylthiazole-2-carboxylate. Reaction R12026. No gene is listed for this step.
2. ADP-5-ethyl-4-methylthiazole-2-carboxylate <=> 2-(2-Carboxy-4-methylthiazol-5-yl)ethyl phosphate. Reaction R10711. No gene is listed for this step.
3. New starting compound: Aminoimidazole ribotide <=> 4-Amino-2-methyl-5-(phosphooxymethyl)pyrimidine. Reaction R03472. No gene is listed for this step.
4. 4-Amino-2-methyl-5-(phosphooxymethyl)pyrimidine <=> 4-Amino-5-hydroxymethyl-2-methylpyrimidine diphosphate. ATP + 4-Amino-2-methyl-5-(phosphooxymethyl)pyrimidine <=> ADP + 4-Amino-5-hydroxymethyl-2-methylpyrimidine diphosphate (R04509, EC 2.7.4.7). Catalysed by hydroxymethylpyrimidine/phosphomethylpyrimidine kinase: AS203_08770.
5. 4-Amino-5-hydroxymethyl-2-methylpyrimidine diphosphate + 2-(2-Carboxy-4-methylthiazol-5-yl)ethyl phosphate <=> Thiamin monophosphate. 4-Amino-5-hydroxymethyl-2-methylpyrimidine diphosphate + 2-(2-Carboxy-4-methylthiazol-5-yl)ethyl phosphate <=> Thiamin monophosphate + Diphosphate + CO2 (R10712, EC 2.5.1.3). Catalysed by thiamine-phosphate pyrophosphorylase: AS203_03770.
6. Thiamin monophosphate <=> Thiamin diphosphate. ATP + Thiamin monophosphate <=> ADP + Thiamin diphosphate (R00617, EC 2.7.4.16). Catalysed by thiamine-monophosphate kinase: AS203_02090.

Reaction sequence 49 (genes listed for only part of it):
1. 5-(2-Hydroxyethyl)-4-methylthiazole <=> 4-Methyl-5-(2-phosphooxyethyl)thiazole. Reaction R04448. No gene is listed for this step.
2. New starting compound: 4-Amino-5-hydroxymethyl-2-methylpyrimidine <=> 4-Amino-2-methyl-5-(phosphooxymethyl)pyrimidine. ATP + 4-Amino-5-hydroxymethyl-2-methylpyrimidine <=> ADP + 4-Amino-2-methyl-5-(phosphooxymethyl)pyrimidine (R03471, EC 2.7.1.49). Catalysed by hydroxymethylpyrimidine/phosphomethylpyrimidine kinase: AS203_08770.
3. 4-Amino-2-methyl-5-(phosphooxymethyl)pyrimidine <=> 4-Amino-5-hydroxymethyl-2-methylpyrimidine diphosphate. Reaction R04509 (AS203_08770), as in step 4 of reaction sequence 48.
4. 4-Amino-5-hydroxymethyl-2-methylpyrimidine diphosphate + 4-Methyl-5-(2-phosphooxyethyl)thiazole <=> Thiamin monophosphate. 4-Amino-5-hydroxymethyl-2-methylpyrimidine diphosphate + 4-Methyl-5-(2-phosphooxyethyl)thiazole <=> Diphosphate + Thiamin monophosphate (R03223, EC 2.5.1.3). Catalysed by thiamine-phosphate pyrophosphorylase: AS203_03770.

Reaction sequence 50 (genes listed for only part of it):
1. Octanoyl-[acp] <=> [Lipoyl-carrier protein E2]-N6-octanoyl-L-lysine. Reaction R12427. No gene is listed for this step.
2. [Lipoyl-carrier protein E2]-N6-octanoyl-L-lysine <=> Enzyme N6-(dihydrolipoyl)lysine. [Lipoyl-carrier protein E2]-N6-octanoyl-L-lysine + [Fe-S] cluster scaffold protein carrying a [4Fe-4S]2+ cluster + 2 S-Adenosyl-L-methionine + 2 Reduced [2Fe-2S] ferredoxin + 8 H+ <=> Enzyme N6-(dihydrolipoyl)lysine + [Fe-S] cluster scaffold protein + 2 Hydrogen sulfide + 4 Fe2+ + 2 L-Methionine + 2 5'-Deoxyadenosine + 2 Oxidized [2Fe-2S] ferredoxin (R12423, EC 2.8.1.8). Catalysed by lipoyl synthase: AS203_11490.
3. From the substrate of step 1: Octanoyl-[acp] <=> [Glycine cleavage system H]-N6-octanoyl-L-lysine. Reaction R12428. No gene is listed for this step.
4. [Glycine cleavage system H]-N6-octanoyl-L-lysine <=> Dihydrolipoylprotein. [Glycine cleavage system H]-N6-octanoyl-L-lysine + [Fe-S] cluster scaffold protein carrying a [4Fe-4S]2+ cluster + 2 S-Adenosyl-L-methionine + 2 Reduced [2Fe-2S] ferredoxin + 8 H+ <=> Dihydrolipoylprotein + [Fe-S] cluster scaffold protein + 2 Hydrogen sulfide + 4 Fe2+ + 2 L-Methionine + 2 5'-Deoxyadenosine + 2 Oxidized [2Fe-2S] ferredoxin (R12424, EC 2.8.1.8). Catalysed by lipoyl synthase: AS203_11490.

Reaction sequence 51 (genes listed for only part of it):
1. UDP-glucose <=> UDP-glucuronate. UDP-glucose + H2O + 2 NAD+ <=> UDP-glucuronate + 2 NADH + 2 H+ (R00286, EC 1.1.1.22). Catalysed by UDPglucose 6-dehydrogenase: AS203_05715.
2. UDP-glucuronate <=> UDP-D-xylose. UDP-glucuronate <=> UDP-D-xylose + CO2 (R01384, EC 4.1.1.35). Catalysed by UDP-glucuronate decarboxylase: AS203_11410.
3. UDP-D-xylose <=> UDP-L-arabinose. Reaction R01473. No gene is listed for this step.

Further reactions:
- 3-Oxopropanoate <=> 3-Hydroxypropanoate. 3-Hydroxypropanoate + NADP+ <=> 3-Oxopropanoate + NADPH + H+ (R09289, EC 1.1.1.-). Catalysed by 3-hydroxy acid dehydrogenase / malonic semialdehyde reductase: AS203_08070.
- 2-Oxoglutarate <=> L-Glutamate. L-Glutamate + NADP+ + H2O <=> 2-Oxoglutarate + Ammonia + NADPH + H+ (R00248, EC 1.4.1.13, 1.4.1.4). Catalysed by glutamate dehydrogenase (NADP+): AS203_01390; glutamate synthase (NADPH) small chain: AS203_06555.
- 5'-Methylthioadenosine <=> 5-Methylthio-D-ribose. 5'-Methylthioadenosine + H2O <=> Adenine + 5-Methylthio-D-ribose (R01401, EC 3.2.2.9). Catalysed by adenosylhomocysteine nucleosidase: AS203_09220.
- 5'-Methylthioadenosine <=> S-Methyl-5-thio-D-ribose 1-phosphate. 5'-Methylthioadenosine + Orthophosphate <=> Adenine + S-Methyl-5-thio-D-ribose 1-phosphate (R01402, EC 2.4.2.28). Catalysed by purine-nucleoside/S-methyl-5'-thioadenosine phosphorylase / adenosine deaminase: AS203_08970.
- (S)-3-Methyl-2-oxopentanoic acid <=> L-Isoleucine. L-Isoleucine + 2-Oxoglutarate <=> (S)-3-Methyl-2-oxopentanoic acid + L-Glutamate (R02199, EC 2.6.1.42). Catalysed by branched-chain amino acid aminotransferase: AS203_03940.
- CTP + D-Ribitol 5-phosphate <=> CDP-ribitol. CTP + D-Ribitol 5-phosphate <=> Diphosphate + CDP-ribitol (R02921, EC 2.7.7.40). Catalysed by D-ribitol-5-phosphate cytidylyltransferase: AS203_11415.
- 3-(Imidazol-4-yl)-2-oxopropyl phosphate <=> L-Histidinol phosphate. L-Histidinol phosphate + 2-Oxoglutarate <=> 3-(Imidazol-4-yl)-2-oxopropyl phosphate + L-Glutamate (R03243, EC 2.6.1.9). Catalysed by histidinol-phosphate aminotransferase: AS203_02370, AS203_10930.
- Hydroxypyruvate <=> D-Glycerate. D-Glycerate + NAD+ <=> Hydroxypyruvate + NADH + H+ (R01388, EC 1.1.1.29). Catalysed by glycerate dehydrogenase: AS203_09830.
- D-Glycerate <=> 2-Phospho-D-glycerate. D-Glycerate + ATP <=> 2-Phospho-D-glycerate + ADP (R08572, EC 2.7.1.165). Catalysed by glycerate 2-kinase: AS203_05015.
- alpha-D-Glucose 6-phosphate <=> beta-D-Glucose 6-phosphate (R02739, EC 5.3.1.9). Catalysed by glucose-6-phosphate isomerase: AS203_06575.
- L-Glutamate <=> L-Glutamyl-tRNA(Glu). tRNA(Glu) + L-Glutamate + ATP <=> L-Glutamyl-tRNA(Glu) + Diphosphate + AMP (R05578, EC 6.1.1.17). Catalysed by glutamyl-tRNA synthetase: AS203_11220.
- Hydroxymethylbilane <=> Uroporphyrinogen III. Hydroxymethylbilane <=> Uroporphyrinogen III + H2O (R03165, EC 4.2.1.75). Catalysed by uroporphyrinogen-III synthase: AS203_12155.
- Protoporphyrinogen IX <=> Protoporphyrin. Protoporphyrinogen IX + 3 Oxygen <=> Protoporphyrin + 3 Hydrogen peroxide (R03222, EC 1.3.3.4). Catalysed by protoporphyrinogen/coproporphyrinogen III oxidase: AS203_10070.
- 2-Phosphoglycolate <=> Glycolate. 2-Phosphoglycolate + H2O <=> Glycolate + Orthophosphate (R01334, EC 3.1.3.18). Catalysed by phosphoglycolate phosphatase: AS203_02865.
- Uridine <=> alpha-D-Ribose 1-phosphate. Uridine + Orthophosphate <=> Uracil + alpha-D-Ribose 1-phosphate (R01876, EC 2.4.2.3). Catalysed by uridine phosphorylase: AS203_02210.
- 2-Methoxy-6-all-trans-polyprenyl-1,4-benzoquinol <=> 5-Methoxy-2-methyl-3-(all-trans-polyprenyl)benzene-1,4-diol. S-Adenosyl-L-methionine + 2-Methoxy-6-all-trans-polyprenyl-1,4-benzoquinol <=> S-Adenosyl-L-homocysteine + 5-Methoxy-2-methyl-3-(all-trans-polyprenyl)benzene-1,4-diol (R09737, EC 2.1.1.201). Catalysed by demethylmenaquinone methyltransferase / 2-methoxy-6-polyprenyl-1,4-benzoquinol methylase: AS203_05245.
- Phenylacetic acid <=> Phenylacetyl-CoA. ATP + Phenylacetic acid + CoA <=> AMP + Diphosphate + Phenylacetyl-CoA (R02539, EC 6.2.1.30). Catalysed by phenylacetate-CoA ligase: AS203_11510.
- Coproporphyrinogen III <=> Coproporphyrin III. Coproporphyrinogen III + 3 Oxygen <=> Coproporphyrin III + 3 Hydrogen peroxide (R04178, EC 1.3.3.15). Catalysed by protoporphyrinogen/coproporphyrinogen III oxidase: AS203_10070.
- Nicotinate D-ribonucleotide <=> Deamino-NAD+. ATP + Nicotinate D-ribonucleotide <=> Diphosphate + Deamino-NAD+ (R03005, EC 2.7.7.18). Catalysed by nicotinate-nucleotide adenylyltransferase: AS203_10595.
- Deamino-NAD+ <=> NAD+. ATP + Deamino-NAD+ + L-Glutamine + H2O <=> AMP + Diphosphate + NAD+ + L-Glutamate (R00257, EC 6.3.5.1). Catalysed by NAD+ synthase (glutamine-hydrolysing): AS203_07900.
- L-Leucine <=> 4-Methyl-2-oxopentanoate. L-Leucine + 2-Oxoglutarate <=> 4-Methyl-2-oxopentanoate + L-Glutamate (R01090, EC 2.6.1.42). Catalysed by branched-chain amino acid aminotransferase: AS203_03940.
- Oxaloacetate <=> Phosphoenolpyruvate. ATP + Oxaloacetate <=> ADP + Phosphoenolpyruvate + CO2 (R00341, EC 4.1.1.49). Catalysed by phosphoenolpyruvate carboxykinase (ATP): AS203_11115.
- Oxaloacetate <=> L-Aspartate. L-Aspartate + 2-Oxoglutarate <=> Oxaloacetate + L-Glutamate (R00355, EC 2.6.1.1). Catalysed by aspartate aminotransferase: AS203_04045.
- Anthraniloyl-CoA <=> 2-Methylquinolin-4-ol. Anthraniloyl-CoA + 2 Malonyl-CoA <=> 2-Methylquinolin-4-ol + 3 CO2 + 3 CoA (R12049, EC 2.3.1.-). Catalysed by acyl carrier protein: AS203_01570, AS203_10235, AS203_11565, AS203_11590.
- Indoleglycerol phosphate <=> Indole. Indoleglycerol phosphate <=> Indole + D-Glyceraldehyde 3-phosphate (R02340, EC 4.2.1.20). Catalysed by tryptophan synthase beta chain: AS203_09845.
- 2,3,4,5-Tetrahydrodipicolinate <=> LL-2,6-Diaminoheptanedioate. LL-2,6-Diaminoheptanedioate + 2-Oxoglutarate <=> 2,3,4,5-Tetrahydrodipicolinate + L-Glutamate + H2O (R07613, EC 2.6.1.83). Catalysed by LL-diaminopimelate aminotransferase: AS203_09715.
- Acetate <=> Acetyl-CoA. ATP + Acetate + CoA <=> AMP + Diphosphate + Acetyl-CoA (R00235, EC 6.2.1.1). Catalysed by acetyl-CoA synthetase: AS203_10870.
- 2-Oxo-3-hydroxy-4-phosphobutanoate <=> O-Phospho-4-hydroxy-L-threonine. O-Phospho-4-hydroxy-L-threonine + 2-Oxoglutarate <=> 2-Oxo-3-hydroxy-4-phosphobutanoate + L-Glutamate (R05085, EC 2.6.1.52). Catalysed by phosphoserine aminotransferase: AS203_06865.
- O-Phospho-4-hydroxy-L-threonine <=> 2-Amino-3-oxo-4-phosphonooxybutyrate. O-Phospho-4-hydroxy-L-threonine + NAD+ <=> 2-Amino-3-oxo-4-phosphonooxybutyrate + NADH + H+ (R05681, EC 1.1.1.262). Catalysed by 4-hydroxythreonine-4-phosphate dehydrogenase: AS203_07715.
- 2-Amino-3-oxo-4-phosphonooxybutyrate <=> 3-Amino-2-oxopropyl phosphate. 2-Amino-3-oxo-4-phosphonooxybutyrate <=> 3-Amino-2-oxopropyl phosphate + CO2 (R07406, EC 1.1.1.262). Catalysed by 4-hydroxythreonine-4-phosphate dehydrogenase: AS203_07715.
- Thiamin monophosphate <=> Thiamine. Thiamin monophosphate + H2O <=> Thiamine + Orthophosphate (R02135, EC 3.1.3.100). Catalysed by ribosome biogenesis GTPase / thiamine phosphate phosphatase: AS203_03685.
- Pimeloyl-[acyl-carrier protein] <=> 8-Amino-7-oxononanoate. Pimeloyl-[acyl-carrier protein] + L-Alanine <=> 8-Amino-7-oxononanoate + Acyl-carrier protein + CO2 (R10124, EC 2.3.1.47). Catalysed by 8-amino-7-oxononanoate synthase: AS203_08565.
- Pimeloyl-CoA <=> 8-Amino-7-oxononanoate. Pimeloyl-CoA + L-Alanine <=> 8-Amino-7-oxononanoate + CoA + CO2 (R03210, EC 2.3.1.47). Catalysed by 8-amino-7-oxononanoate synthase: AS203_08565.
- (Gal)1 (GlcNAc)2 (S)1 <=> (Gal)1 (GlcNAc)1 (S)1. G13074 + H2O <=> G01391 + N-Acetyl-D-glucosamine (R07809, EC 3.2.1.52). Catalysed by hexosaminidase: AS203_03695, AS203_06350, AS203_07780.
- (Gal)1 (GlcNAc)2 (S)2 <=> (Gal)1 (GlcNAc)1 (S)1. G13073 + H2O <=> G01391 + N-Acetyl-D-glucosamine 6-sulfate (R07810, EC 3.2.1.52). Catalysed by hexosaminidase: AS203_03695, AS203_06350, AS203_07780.
- Ammonia <=> L-Glutamine. ATP + L-Glutamate + Ammonia <=> ADP + Orthophosphate + L-Glutamine (R00253, EC 6.3.1.2). Catalysed by glutamine synthetase: AS203_02015.
- Chorismate <=> Anthranilate. Chorismate + Ammonia <=> Anthranilate + Pyruvate + H2O (R00985, EC 4.1.3.27). Catalysed by anthranilate synthase component II: AS203_03740.
- Chorismate <=> Anthranilate. Chorismate + L-Glutamine <=> Anthranilate + Pyruvate + L-Glutamate (R00986, EC 4.1.3.27). Catalysed by anthranilate synthase component II: AS203_03740.
- N-(5-Phospho-D-ribosyl)anthranilate <=> 1-(2-Carboxyphenylamino)-1-deoxy-D-ribulose 5-phosphate (R03509, EC 5.3.1.24). Catalysed by phosphoribosylanthranilate isomerase: AS203_03745.
- Indoleglycerol phosphate <=> L-Tryptophan. L-Serine + Indoleglycerol phosphate <=> L-Tryptophan + D-Glyceraldehyde 3-phosphate + H2O (R02722, EC 4.2.1.20). Catalysed by tryptophan synthase beta chain: AS203_09845.
- (2R)-3-Sulfolactate <=> 3-Sulfopyruvate. (2R)-3-Sulfolactate + NAD+ <=> 3-Sulfopyruvate + NADH + H+ (R07136, EC 1.1.1.37). Catalysed by malate dehydrogenase: AS203_10025.
- L-Tyrosine <=> 3-(4-Hydroxyphenyl)pyruvate. L-Tyrosine + 2-Oxoglutarate <=> 3-(4-Hydroxyphenyl)pyruvate + L-Glutamate (R00734, EC 2.6.1.1, 2.6.1.9). Catalysed by aspartate aminotransferase: AS203_04045; histidinol-phosphate aminotransferase: AS203_02370, AS203_10930.
- Decaprenol phosphate + UDP-N-acetyl-D-glucosamine <=> GlcNAc-pyrophosphoryldecaprenol. UDP-N-acetyl-D-glucosamine + Decaprenol phosphate <=> UMP + GlcNAc-pyrophosphoryldecaprenol (R12075, EC 2.7.8.35). Catalysed by UDP-GlcNAc:undecaprenyl-phosphate/decaprenyl-phosphate GlcNAc-1-phosphate transferase: AS203_01470.
- S-Adenosyl-L-methionine <=> S-Adenosyl-L-homocysteine. S-Adenosyl-L-methionine + DNA cytosine <=> S-Adenosyl-L-homocysteine + 5-Methylcytosine in DNA (R04858, EC 2.1.1.37). Catalysed by DNA (cytosine-5)-methyltransferase 1: AS203_08180.
- L-Arginine <=> Agmatine. L-Arginine <=> Agmatine + CO2 (R00566, EC 4.1.1.19). Catalysed by arginine decarboxylase: AS203_10970.
- 1-Acyl-sn-glycerol 3-phosphate <=> Phosphatidate. Phosphatidate + CoA <=> 1-Acyl-sn-glycerol 3-phosphate + Acyl-CoA (R02241, EC 2.3.1.51). Catalysed by 1-acyl-sn-glycerol-3-phosphate acyltransferase: AS203_06830.
- N-Acetylmuramic acid alpha-1-phosphate <=> UDP-N-acetylmuramate. N-Acetylmuramic acid alpha-1-phosphate + UTP <=> UDP-N-acetylmuramate + Diphosphate (R11025, EC 2.7.7.99). Catalysed by N-acetyl-alpha-D-muramate 1-phosphate uridylyltransferase: AS203_04960.
- alpha-D-Glucose 6-phosphate <=> D-Glucose 1-phosphate. D-Glucose 1-phosphate <=> alpha-D-Glucose 6-phosphate (R00959, EC 5.4.2.2). Catalysed by phosphoglucomutase: AS203_07845.
- L-Arogenate <=> L-Phenylalanine. L-Arogenate <=> L-Phenylalanine + H2O + CO2 (R00691, EC 4.2.1.51). Catalysed by prephenate dehydratase: AS203_09710.
- Nitrite <=> Ammonia. Ammonia + 2 H2O + 6 Ferricytochrome c <=> Nitrite + 6 Ferrocytochrome c + 6 H+ (R05712, EC 1.7.2.2). Catalysed by nitrite reductase (cytochrome c-552): nrfA (AS203_05880); cytochrome c nitrite reductase small subunit: AS203_05885.
- UDP-N-acetyl-alpha-D-glucosamine <=> UDP-N-acetyl-D-mannosamine (R00420, EC 5.1.3.14). Catalysed by UDP-N-acetylglucosamine 2-epimerase (non-hydrolysing): AS203_08065.
- Hexadecanoic acid <=> Palmitoyl-CoA. ATP + Hexadecanoic acid + CoA <=> AMP + Palmitoyl-CoA + Diphosphate (R01280, EC 6.2.1.3). Catalysed by long-chain-fatty-acid---CoA ligase: AS203_04735, AS203_04740, AS203_12100.
- Ubiquinone + NADH + H+ => Ubiquinol + NAD+. Ubiquinone + NADH + H+ + 4 H+ <=> Ubiquinol + NAD+ + 4 H+ (R11945, EC 7.1.1.2). Catalysed by NADH-quinone oxidoreductase subunit A: AS203_02330; NADH-quinone oxidoreductase subunit B: AS203_02325; NADH-quinone oxidoreductase subunit H: AS203_02315; NADH-quinone oxidoreductase subunit I: AS203_02310; NADH-quinone oxidoreductase subunit J: AS203_02305; NADH-quinone oxidoreductase subunit K: AS203_02300; NADH-quinone oxidoreductase subunit L: AS203_02295; NADH-quinone oxidoreductase subunit M: AS203_02290; NADH-quinone oxidoreductase subunit N: AS203_02285; NADH-quinone oxidoreductase subunit C/D: AS203_02320.
- D-Ribose 5-phosphate <=> 5-Phospho-alpha-D-ribose 1-diphosphate. ATP + D-Ribose 5-phosphate <=> AMP + 5-Phospho-alpha-D-ribose 1-diphosphate (R01049, EC 2.7.6.1). Catalysed by ribose-phosphate pyrophosphokinase: AS203_03775.
- D-Ribose 5-phosphate + D-Glyceraldehyde 3-phosphate + L-Glutamine <=> Pyridoxal phosphate. D-Ribose 5-phosphate + D-Glyceraldehyde 3-phosphate + L-Glutamine <=> Pyridoxal phosphate + L-Glutamate + 3 H2O + Orthophosphate (R10089, EC 4.3.3.6). Catalysed by pyridoxal 5'-phosphate synthase pdxS subunit: AS203_08775; pyridoxal 5'-phosphate synthase pdxT subunit: AS203_08780.
- 2-Oxoadipate <=> Glutaryl-CoA. 2-Oxoadipate + CoA + NAD+ <=> Glutaryl-CoA + CO2 + NADH + H+ (R01933, EC 1.2.1.-). Catalysed by dihydrolipoyl dehydrogenase: AS203_07195.
- Malonyl-[acyl-carrier protein] + Hexadecanoyl-[acp] <=> 3-Oxostearoyl-[acp]. Hexadecanoyl-[acp] + Malonyl-[acyl-carrier protein] <=> 3-Oxostearoyl-[acp] + Acyl-carrier protein + CO2 (R07762, EC 2.3.1.179, 2.3.1.41). Catalysed by 3-oxoacyl-[acyl-carrier-protein] synthase I: AS203_11605; 3-oxoacyl-[acyl-carrier-protein] synthase II: AS203_10240, AS203_11560.
- 3-Oxostearoyl-[acp] <=> (3R)-3-Hydroxyoctadecanoyl-[acyl-carrier protein]. 3-Oxostearoyl-[acp] + NADPH + H+ <=> (3R)-3-Hydroxyoctadecanoyl-[acyl-carrier protein] + NADP+ (R07763, EC 1.1.1.100). Catalysed by 3-oxoacyl-[acyl-carrier protein] reductase: AS203_01560, AS203_09605, AS203_11610.
- (3R)-3-Hydroxyoctadecanoyl-[acyl-carrier protein] <=> (2E)-Octadecenoyl-[acp]. (3R)-3-Hydroxyoctadecanoyl-[acyl-carrier protein] <=> (2E)-Octadecenoyl-[acp] + H2O (R07764, EC 2.3.1.-, 4.2.1.-). Catalysed by 3-hydroxyacyl-[acyl-carrier-protein] dehydratase: AS203_11540.
- (2E)-Octadecenoyl-[acp] <=> Octadecanoyl-[acyl-carrier protein]. (2E)-Octadecenoyl-[acp] + NADH + H+ <=> Octadecanoyl-[acyl-carrier protein] + NAD+ (R07765, EC 1.3.1.9). Catalysed by enoyl-[acyl-carrier protein] reductase I: AS203_11290.
- Octanoic acid <=> [Lipoyl-carrier protein E2]-N6-octanoyl-L-lysine. ATP + Octanoic acid + Lipoyl-carrier protein E2 <=> [Lipoyl-carrier protein E2]-N6-octanoyl-L-lysine + AMP + Diphosphate (R12429, EC 6.3.1.20). Catalysed by lipoate---protein ligase: AS203_07170.
- Propanoyl-CoA <=> Propanoyl phosphate. Propanoyl-CoA + Orthophosphate <=> Propanoyl phosphate + CoA (R00921, EC 2.3.1.8). Catalysed by phosphate acetyltransferase: AS203_00185.
- Fumarate <=> L-Aspartate. L-Aspartate <=> Fumarate + Ammonia (R00490, EC 4.3.1.1). Catalysed by aspartate ammonia-lyase: aspA (AS203_09655).
- L-Glutamate <=> L-Glutamine. L-Glutamine + H2O <=> L-Glutamate + Ammonia (R00256, EC 6.3.5.5). Catalysed by carbamoyl-phosphate synthase large subunit: AS203_04420; carbamoyl-phosphate synthase small subunit: AS203_04415.
- 2-Oxoglutaramate <=> 2-Oxoglutarate. 2-Oxoglutaramate + H2O <=> 2-Oxoglutarate + Ammonia (R00269, EC 3.5.1.3). Catalysed by omega-amidase: AS203_12020.
- L-Glutamate <=> D-Glutamate (R00260, EC 5.1.1.3). Catalysed by glutamate racemase: AS203_00255.
- 2-Oxoglutarate <=> L-Glutamate. 2 L-Glutamate + NADP+ <=> L-Glutamine + 2-Oxoglutarate + NADPH + H+ (R00114, EC 1.4.1.13). Catalysed by glutamate synthase (NADPH) small chain: AS203_06555.
- (4R)-4-Hydroxy-2-oxoglutarate <=> L-erythro-4-Hydroxyglutamate. L-erythro-4-Hydroxyglutamate + 2-Oxoglutarate <=> (4R)-4-Hydroxy-2-oxoglutarate + L-Glutamate (R05052, EC 2.6.1.1). Catalysed by aspartate aminotransferase: AS203_04045.
- Glycine <=> L-2-Amino-3-oxobutanoic acid. Acetyl-CoA + Glycine <=> CoA + L-2-Amino-3-oxobutanoic acid (R00371, EC 2.3.1.29). Catalysed by glycine C-acetyltransferase: AS203_03395, AS203_10120.
- Acetate <=> Acetyl adenylate. ATP + Acetate <=> Diphosphate + Acetyl adenylate (R00316, EC 6.2.1.1). Catalysed by acetyl-CoA synthetase: AS203_10870.
- Acetyl adenylate <=> Acetyl-CoA. Acetyl adenylate + CoA <=> AMP + Acetyl-CoA (R00236, EC 6.2.1.1). Catalysed by acetyl-CoA synthetase: AS203_10870.
- alpha-D-Ribose 1,2-cyclic phosphate 5-phosphate <=> D-Ribose 1,5-bisphosphate. alpha-D-Ribose 1,2-cyclic phosphate 5-phosphate + H2O <=> D-Ribose 1,5-bisphosphate (R10205, EC 3.1.4.55). Catalysed by phosphoribosyl 1,2-cyclic phosphate phosphodiesterase: AS203_02495.
- Pyruvate <=> Acetyl-CoA. Acetyl-CoA + Formate <=> CoA + Pyruvate (R00212, EC 2.3.1.54). Catalysed by formate C-acetyltransferase: AS203_10190.
- Pyruvate <=> L-Cysteine. L-Cysteine + H2O <=> Hydrogen sulfide + Pyruvate + Ammonia (R00782, EC 4.4.1.13). Catalysed by cysteine-S-conjugate beta-lyase: AS203_08995.
- L-Cystine <=> Thiocysteine. L-Cystine + H2O <=> Pyruvate + Ammonia + Thiocysteine (R02408, EC 4.4.1.13). Catalysed by cysteine-S-conjugate beta-lyase: AS203_08995.
- L-Cysteate <=> 3-Sulfopyruvate. L-Cysteate + 2-Oxoglutarate <=> 3-Sulfopyruvate + L-Glutamate (R02433, EC 2.6.1.1). Catalysed by aspartate aminotransferase: AS203_04045.
- D-Alanine <=> D-Alanyl-D-alanine. ATP + 2 D-Alanine <=> ADP + Orthophosphate + D-Alanyl-D-alanine (R01150, EC 6.3.2.4). Catalysed by D-alanine-D-alanine ligase: AS203_00410.
- 3-Sulfinylpyruvate <=> 3-Sulfino-L-alanine. 3-Sulfino-L-alanine + 2-Oxoglutarate <=> 3-Sulfinylpyruvate + L-Glutamate (R02619, EC 2.6.1.1). Catalysed by aspartate aminotransferase: AS203_04045.
- Mercaptopyruvate <=> L-Cysteine. L-Cysteine + 2-Oxoglutarate <=> Mercaptopyruvate + Glutamate (R00896, EC 2.6.1.1). Catalysed by aspartate aminotransferase: AS203_04045.
- Phosphoenolpyruvate <=> Pyruvate. Nucleoside triphosphate + Pyruvate <=> NDP + Phosphoenolpyruvate (R02320, EC 2.7.1.40). Catalysed by pyruvate kinase: AS203_08800.
- Glyoxylate <=> Glycolate. Glycolate + NAD+ <=> Glyoxylate + NADH + H+ (R00717, EC 1.1.1.29). Catalysed by glycerate dehydrogenase: AS203_09830.
- 2-Oxoglutarate <=> Succinyl-CoA. 2-Oxoglutarate + CoA + NAD+ <=> Succinyl-CoA + CO2 + NADH + H+ (R08549, EC 1.2.1.105). Catalysed by dihydrolipoyl dehydrogenase: AS203_07195.
- Mandelonitrile <=> Prunasin. Prunasin + H2O <=> Mandelonitrile + D-Glucose (R02558, EC 3.2.1.21). Catalysed by beta-glucosidase: AS203_04375, AS203_10110.
- Prunasin <=> Amygdalin. Prunasin + D-Glucose <=> Amygdalin + H2O (R02985, EC 3.2.1.21). Catalysed by beta-glucosidase: AS203_04375, AS203_10110.
- Quercetin <=> Isoquercitrin. Isoquercitrin + H2O <=> Quercetin + beta-D-Glucose (R13065, EC 3.2.1.21). Catalysed by beta-glucosidase: AS203_04375, AS203_10110.
- Itaconate <=> Itaconyl-CoA. ATP + Itaconate + CoA <=> ADP + Orthophosphate + Itaconyl-CoA (R02404, EC 6.2.1.5). Catalysed by succinyl-CoA synthetase alpha subunit: AS203_11990; succinyl-CoA synthetase beta subunit: sucC.
- D-Fructose 6-phosphate <=> D-Fructose 1,6-bisphosphate. Diphosphate + D-Fructose 6-phosphate <=> Orthophosphate + D-Fructose 1,6-bisphosphate (R00764, EC 2.7.1.90). Catalysed by diphosphate-dependent phosphofructokinase: AS203_05915.
- GTP <=> Guanosine 3'-diphosphate 5'-triphosphate. ATP + GTP <=> AMP + Guanosine 3'-diphosphate 5'-triphosphate (R00429, EC 2.7.6.5). Catalysed by GTP diphosphokinase / guanosine-3',5'-bis(diphosphate) 3'-diphosphatase: AS203_01975, AS203_02140.
- Guanosine 3',5'-bis(diphosphate) <=> GDP. Guanosine 3',5'-bis(diphosphate) + H2O <=> GDP + Diphosphate (R00336, EC 3.1.7.2). Catalysed by GTP diphosphokinase / guanosine-3',5'-bis(diphosphate) 3'-diphosphatase: AS203_01975, AS203_02140.
- GDP <=> GTP. GTP + Pyruvate <=> GDP + Phosphoenolpyruvate (R00430, EC 2.7.1.40). Catalysed by pyruvate kinase: AS203_08800.
- GTP <=> 3',5'-Cyclic GMP. GTP <=> 3',5'-Cyclic GMP + Diphosphate (R00434, EC 4.6.1.1). Catalysed by adenylate cyclase: AS203_12110.
- Guanine <=> GMP. GMP + Diphosphate <=> Guanine + 5-Phospho-alpha-D-ribose 1-diphosphate (R01229, EC 2.4.2.22, 2.4.2.8). Catalysed by hypoxanthine phosphoribosyltransferase: AS203_01995; xanthine phosphoribosyltransferase: AS203_08810.
- Xanthine <=> Xanthosine 5'-phosphate. Xanthosine 5'-phosphate + Diphosphate <=> Xanthine + 5-Phospho-alpha-D-ribose 1-diphosphate (R02142, EC 2.4.2.22, 2.4.2.8). Catalysed by hypoxanthine phosphoribosyltransferase: AS203_01995; xanthine phosphoribosyltransferase: AS203_08810.
- Xanthosine 5'-phosphate <=> Xanthosine. Xanthosine 5'-phosphate + H2O <=> Xanthosine + Orthophosphate (R02719, EC 3.1.3.5). Catalysed by 5'-nucleotidase: AS203_09005; 5'/3'-nucleotidase: AS203_01950.
- Xanthosine <=> Xanthine. Xanthosine + Orthophosphate <=> Xanthine + alpha-D-Ribose 1-phosphate (R02297, EC 2.4.2.1). Catalysed by purine-nucleoside phosphorylase: AS203_02085.
- dGTP <=> dGMP. dGTP + H2O <=> dGMP + Diphosphate (R01855, EC 3.6.1.-). Catalysed by XTP/dITP diphosphohydrolase: AS203_11765.
- dGTP <=> Deoxyguanosine. dGTP + H2O <=> Deoxyguanosine + Triphosphate (R01856, EC 3.1.5.1). Catalysed by dGTPase: AS203_12040.
- Deoxyguanosine <=> dGMP. dGMP + H2O <=> Deoxyguanosine + Orthophosphate (R01968, EC 3.1.3.5). Catalysed by 5'-nucleotidase: AS203_09005; 5'/3'-nucleotidase: AS203_01950.
- Deoxyguanosine <=> Guanine. Deoxyguanosine + Orthophosphate <=> Guanine + 2-Deoxy-D-ribose 1-phosphate (R01969, EC 2.4.2.1). Catalysed by purine-nucleoside phosphorylase: AS203_02085.
- GTP <=> dGTP. GTP + Formate <=> dGTP + CO2 + H2O (R11633, EC 1.1.98.6). Catalysed by ribonucleoside-triphosphate reductase (formate): AS203_06060.
- Dihydrofolate <=> Folate. Dihydrofolate + NAD+ <=> Folate + NADH + H+ (R02235, EC 1.5.1.3). Catalysed by dihydrofolate reductase: AS203_04925.
- Folate <=> Tetrahydrofolate. Tetrahydrofolate + 2 NAD+ <=> Folate + 2 NADH + 2 H+ (R00937, EC 1.5.1.3). Catalysed by dihydrofolate reductase: AS203_04925.
- Tetrahydrofolate <=> Folinic acid. Folinic acid + L-Glutamate <=> Tetrahydrofolate + N-Formyl-L-glutamate (R03189, EC 2.1.2.5). Catalysed by glutamate formiminotransferase / formiminotetrahydrofolate cyclodeaminase: AS203_00570.
- Folinic acid <=> 5,10-Methenyltetrahydrofolate. ATP + Folinic acid + H+ <=> ADP + Orthophosphate + 5,10-Methenyltetrahydrofolate (R02301, EC 6.3.3.2). Catalysed by 5-formyltetrahydrofolate cyclo-ligase: AS203_05750.
- 5,10-Methenyltetrahydrofolate <=> 5-Formiminotetrahydrofolate. 5-Formiminotetrahydrofolate + H+ <=> 5,10-Methenyltetrahydrofolate + Ammonia (R02302, EC 4.3.1.4). Catalysed by glutamate formiminotransferase / formiminotetrahydrofolate cyclodeaminase: AS203_00570.
- Tetrahydrofolate <=> 10-Formyltetrahydrofolate. L-Methionyl-tRNA + 10-Formyltetrahydrofolate <=> Tetrahydrofolate + N-Formylmethionyl-tRNA (R03940, EC 2.1.2.9). Catalysed by methionyl-tRNA formyltransferase: AS203_06380.
- Tetrahydrofolate <=> 5,10-Methenyltetrahydrofolate. 5'-Phosphoribosylglycinamide + 5,10-Methenyltetrahydrofolate + H2O <=> 5'-Phosphoribosyl-N-formylglycinamide + Tetrahydrofolate (R04326, EC 2.1.2.2). Catalysed by phosphoribosylglycinamide formyltransferase 1: AS203_03225.
- Folate <=> Tetrahydrofolate. Tetrahydrofolate + 2 NADP+ <=> Folate + 2 NADPH + 2 H+ (R00940, EC 1.5.1.3). Catalysed by dihydrofolate reductase: AS203_04925.
- Dihydrofolate <=> Folate. Dihydrofolate + NADP+ <=> Folate + NADPH + H+ (R02236, EC 1.5.1.3). Catalysed by dihydrofolate reductase: AS203_04925.
- L-Methionine <=> Methanethiol. O-Acetyl-L-homoserine + Methanethiol <=> L-Methionine + Acetate (R00651, EC 2.5.1.49). Catalysed by O-acetylhomoserine (thiol)-lyase: AS203_01370.
- Adenosine <=> Adenine. Adenosine + Orthophosphate <=> Adenine + alpha-D-Ribose 1-phosphate (R01561, EC 2.4.2.1). Catalysed by purine-nucleoside phosphorylase: AS203_02085; purine-nucleoside/S-methyl-5'-thioadenosine phosphorylase / adenosine deaminase: AS203_08970.
- AMP <=> Adenine. AMP + Diphosphate <=> Adenine + 5-Phospho-alpha-D-ribose 1-diphosphate (R00190, EC 2.4.2.7). Catalysed by adenine phosphoribosyltransferase: AS203_11930.
- ATP <=> 3',5'-Cyclic AMP. ATP <=> 3',5'-Cyclic AMP + Diphosphate (R00089, EC 4.6.1.1). Catalysed by adenylate cyclase: AS203_12110.
- dATP <=> dADP. dATP + Pyruvate <=> dADP + Phosphoenolpyruvate (R01138, EC 2.7.1.40). Catalysed by pyruvate kinase: AS203_08800.
- dADP <=> dAMP. ATP + dAMP <=> ADP + dADP (R01547, EC 2.7.4.3). Catalysed by adenylate kinase: AS203_08960.
- dAMP <=> Deoxyadenosine. dAMP + H2O <=> Deoxyadenosine + Orthophosphate (R02088, EC 3.1.3.5). Catalysed by 5'-nucleotidase: AS203_09005; 5'/3'-nucleotidase: AS203_01950.
- Deoxyadenosine <=> Adenine. Deoxyadenosine + Orthophosphate <=> Adenine + 2-Deoxy-D-ribose 1-phosphate (R02557, EC 2.4.2.1). Catalysed by purine-nucleoside phosphorylase: AS203_02085.
- ATP <=> dATP. ATP + Formate <=> dATP + CO2 + H2O (R11634, EC 1.1.98.6). Catalysed by ribonucleoside-triphosphate reductase (formate): AS203_06060.
- L-Methionine <=> L-Methionine S-oxide. L-Methionine + Thioredoxin disulfide + H2O <=> L-Methionine S-oxide + Thioredoxin (R02025, EC 1.8.4.14). Catalysed by L-methionine (R)-S-oxide reductase: AS203_03675.
- Cob(I)yrinate a,c diamide <=> Adenosyl cobyrinate a,c diamide. Cob(I)yrinate a,c diamide + ATP <=> Adenosyl cobyrinate a,c diamide + Triphosphate (R05220, EC 2.5.1.17). Catalysed by cob(I)alamin adenosyltransferase: AS203_10665.
- 1-(5'-Phosphoribosyl)-5-amino-4-imidazolecarboxamide <=> 5-Amino-4-imidazolecarboxyamide. 1-(5'-Phosphoribosyl)-5-amino-4-imidazolecarboxamide + Diphosphate <=> 5-Amino-4-imidazolecarboxyamide + 5-Phospho-alpha-D-ribose 1-diphosphate (R04378, EC 2.4.2.7). Catalysed by adenine phosphoribosyltransferase: AS203_11930.
- Hypoxanthine <=> Deoxyinosine. Deoxyinosine + Orthophosphate <=> Hypoxanthine + 2-Deoxy-D-ribose 1-phosphate (R02748, EC 2.4.2.1). Catalysed by purine-nucleoside phosphorylase: AS203_02085.
- IMP <=> Hypoxanthine. IMP + Diphosphate <=> Hypoxanthine + 5-Phospho-alpha-D-ribose 1-diphosphate (R01132, EC 2.4.2.8). Catalysed by hypoxanthine phosphoribosyltransferase: AS203_01995.
- Dimethylallyl diphosphate <=> tRNA containing 6-isopentenyladenosine. Dimethylallyl diphosphate + tRNA adenine <=> Diphosphate + tRNA containing 6-isopentenyladenosine (R01122, EC 2.5.1.75). Catalysed by tRNA dimethylallyltransferase: AS203_02260, AS203_05200.
- 2-Oxobutanoate <=> Propanoyl-CoA. 2-Oxobutanoate + CoA <=> Propanoyl-CoA + Formate (R06987, EC 2.3.1.54). Catalysed by formate C-acetyltransferase: AS203_10190.
- D-Fructose <=> D-Fructose 6-phosphate. ATP + D-Fructose <=> ADP + D-Fructose 6-phosphate (R00760, EC 2.7.1.4). Catalysed by fructokinase: AS203_11330.
- D-Fructose 1-phosphate <=> Glycerone phosphate. D-Fructose 1-phosphate <=> Glycerone phosphate + D-Glyceraldehyde (R02568, EC 4.1.2.13). Catalysed by fructose-bisphosphate aldolase, class II: AS203_01630; fructose-bisphosphate aldolase, class I: AS203_00030.
- alpha-D-Glucose <=> beta-D-Glucose (R01602, EC 5.1.3.3). Catalysed by aldose 1-epimerase: AS203_09170.
- beta-D-Glucose <=> beta-D-Glucose 6-phosphate. ATP + beta-D-Glucose <=> ADP + beta-D-Glucose 6-phosphate (R01600, EC 2.7.1.2). Catalysed by glucokinase: AS203_03710, AS203_10350.
- alpha-D-Glucose <=> Dextrin. Dextrin + H2O <=> D-Glucose + Dextrin (R01791, EC 3.2.1.3). Catalysed by glucan 1,4-alpha-glucosidase: AS203_00965.
- CTP <=> CMP. CTP + H2O <=> CMP + Diphosphate (R00515, EC 3.6.1.-). Catalysed by nucleoside triphosphate pyrophosphatase: AS203_06680.
- CMP <=> Cytidine. CMP + H2O <=> Cytidine + Orthophosphate (R00511, EC 3.1.3.5). Catalysed by 5'-nucleotidase: AS203_09005; 5'/3'-nucleotidase: AS203_01950.
- Cytidine <=> Uridine. Cytidine + H2O <=> Uridine + Ammonia (R01878, EC 3.5.4.5). Catalysed by cytidine deaminase: AS203_06480.
- CMP <=> Cytidine. ATP + Cytidine <=> ADP + CMP (R00513, EC 2.7.1.48). Catalysed by uridine kinase: AS203_00335, AS203_04540.
- CMP <=> Cytidine. UTP + Cytidine <=> UDP + CMP (R00516). Catalysed by uridine kinase: AS203_00335, AS203_04540.
- CMP <=> Cytidine. GTP + Cytidine <=> GDP + CMP (R00517, EC 2.7.1.48). Catalysed by uridine kinase: AS203_00335, AS203_04540.
- CMP <=> Cytidine. dATP + Cytidine <=> dADP + CMP (R01548). Catalysed by uridine kinase: AS203_00335, AS203_04540.
- CMP <=> Cytidine. dGTP + Cytidine <=> dGDP + CMP (R02091). Catalysed by uridine kinase: AS203_00335, AS203_04540.
- CMP <=> Cytidine. dCTP + Cytidine <=> dCDP + CMP (R02371). Catalysed by uridine kinase: AS203_00335, AS203_04540.
- CMP <=> Cytidine. dUTP + Cytidine <=> dUDP + CMP (R02372). Catalysed by uridine kinase: AS203_00335, AS203_04540.
- CDP <=> CMP. ATP + CMP <=> ADP + CDP (R00512, EC 2.7.4.25). Catalysed by CMP/dCMP kinase: AS203_09400.
- dUMP <=> dCMP. dCMP + H2O <=> dUMP + Ammonia (R01663, EC 3.5.4.12). Catalysed by dCMP deaminase: AS203_05760.
- dUTP <=> UTP. UTP + Formate <=> dUTP + CO2 + H2O (R11635, EC 1.1.98.6). Catalysed by ribonucleoside-triphosphate reductase (formate): AS203_06060.

Name of this pathway: Metabolic pathways - Hoylesella enoeca
KEGG pathway peo01100
